One subsystem of AGORA2 Escherichia coli O111 H8 str CVM9570, a genome-scale metabolic model of Escherichia coli O111 H8 str CVM9570, version 2.01: 8 reactions and 12 genes.

1. (5-Glutamyl)-peptide:amino-acid 5-glutamyltransferase, EC 2.3.2.2
   L-3-Cyanoalanine + L-glutamate + H+ <=> gamma-Glutamyl-beta-cyanoalanine + H2O  (cytosol)
   Genes: BD98_RS09020

2. (5-Glutamyl)-peptide:amino-acid 5-glutamyltransferase, EC 2.3.2.2
   L-3-Cyanoalanine + L-glutamate + 2 H+ => gamma-Glutamyl-3-aminopropiononitrile + CO2 + H2O  (cytosol)
   Genes: BD98_RS09020

3. Alanyl Aminopeptidase (Cys-Gly), EC 3.4.11.1, 3.4.11.2, 3.4.11.23, 3.4.13.-, 3.4.13.18
   L-cysteinylglycine + H2O => L-cysteine + Glycine  (cytosol)
   Genes: BD98_RS25990 or BD98_RS05890 or BD98_RS13045 or BD98_RS12690 or BD98_RS04980 or BD98_RS03760 or (BD98_RS04980 or BD98_RS27460)

4. Gamma-Glutamylcysteine Synthetase, EC 6.3.2.2
   ATP + L-cysteine + L-glutamate => ADP + gamma-L-Glutamyl-L-cysteine + H+ + phosphate  (cytosol)
   Genes: BD98_RS27160

5. Glutathione Synthetase, EC 6.3.2.3
   ATP + gamma-L-Glutamyl-L-cysteine + Glycine => ADP + Reduced glutathione + H+ + phosphate  (cytosol)
   Genes: BD98_RS00980

6. Glutathione Peroxidase, EC 1.11.1.9
   2 Reduced glutathione + Hydrogen peroxide => Oxidized glutathione + 2 H2O  (cytosol)
   Genes: BD98_RS28910

7. glutathione disulfide reductase, EC 1.8.1.7
   2 Reduced glutathione + NADP+ <=> Oxidized glutathione + H+ + NADPH  (cytosol)
   Genes: BD98_RS25450

8. Gamma-glutamyltransferase, EC 2.3.2.2
   L-cysteinylglycine + L-glutamate => Reduced glutathione + H2O  (cytosol)
   Genes: BD98_RS09020

Subsystem: Glutathione metabolism